1882761.0 (lanl/friendlyNets): Glycerolipid metabolism
Organism: Bacillus sp. OK048
5 reactions and 14 genes.
The model file names no subsystems; reactions are grouped by the subsystem or pathway that their identifiers have in BiGG, VMH, KEGG or MetaCyc, so a group may be only a fragment of its pathway.

1. glycerol:NAD+ 2-oxidoreductase (rxn00762_c0), EC 1.1.1.6
   NAD + Glycerol ⇌ Glycerone + NADH + H+  (cytosol)
   Genes: SDM84116.1 or SDN23768.1

2. ATP:glycerone phosphotransferase (rxn00744_c0), EC 2.7.1.29
   ATP + Glycerone → ADP + H+ + Glycerone-phosphate  (cytosol)
   Genes: SDM84143.1

3. ATP:glycerol 3-phosphotransferase (rxn00615_c0), EC 2.7.1.30
   ATP + Glycerol → ADP + H+ + Glycerol-3-phosphate  (cytosol)
   Genes: SDM44429.1

4. Glycerol:NAD+ oxidoreductase (rxn00763_c0), EC 1.1.1.-, 1.1.1.1, 1.1.1.21
   NAD + Glycerol ⇌ NADH + H+ + D-Glyceraldehyde  (cytosol)
   Genes: SDM60464.1 or SDN15819.1

5. D-Glyceraldehyde:NAD+ oxidoreductase (rxn01286_c0), EC 1.2.1.3
   H2O + NAD + D-Glyceraldehyde → NADH + 2 H+ + Glycerate  (cytosol)
   Genes: SDN30748.1 or SDL90531.1 or SDL95618.1 or SDN46599.1 or SDN32132.1 or SDN73644.1 or SDM35087.1 or SDN31046.1